Exchange and demand reactions in an organism or community that the file does not name
Subsystem of GCF_964250425.1 (pascalaldo/bigg_models_data), a genome-scale metabolic model of an organism or community that the file does not name. It holds 3 reactions.

Boundary reactions, extracellular space, both ways: 5-Dehydro-D-gluconate; Propanoyl phosphate.
Boundary reactions, cytosol, leaves the system: Siroheme.